AGORA2 Streptococcus agalactiae CCUG 44074: NAD metabolism
Organism: Streptococcus agalactiae CCUG 44074
14 reactions and 17 genes.

- ATP + NAD+ → ADP + H+ + NADP+ in the cytosol. NAD Kinase (EC 2.7.1.23), encoded by SAG0069_RS117810. Rhea 18632; KEGG R00104; MetaNetX MNXR101882.
- dTTP + NAD+ → dTDP + H+ + NADP+ in the cytosol. NAD kinase (dTTP) (EC 2.7.1.23), encoded by SAG0069_RS117810. MetaNetX MNXR94325.
- ATP + H+ + NMN → NAD+ + Diphosphate in the cytosol. nicotinamide-nucleotide adenylyltransferase (EC 2.7.7.1, 2.7.7.18), encoded by SAG0069_RS118470. Rhea 21363; KEGG R00137; MetaNetX MNXR95841.
- ADP + H+ + NMN → ATP + N-Ribosylnicotinamide in the cytosol. NMN phosphatase (EC 3.1.3.2), encoded by SAG0069_RS117360. MetaNetX MNXR4644.
- phosphate + N-Ribosylnicotinamide ⇌ H+ + Nicotinamide + alpha-D-Ribose 1-phosphate in the cytosol. Purine-Nucleoside Phosphorylase (EC 2.4.2.-, 2.4.2.1), encoded by (SAG0069_RS114720 or SAG0069_RS114710) or SAG0069_RS114720 or (deoD or WP_000173383.1). KEGG R02294; MetaNetX MNXR103048.
- H2O + Nicotinamide → Nicotinate + Ammonium in the cytosol. nicotinamidase (EC 3.5.1.19), encoded by SAG0069_RS118410. MetaNetX MNXR83458.
- H+ + Nicotinate + 5-Phospho-alpha-D-ribose 1-diphosphate → Nicotinate D-ribonucleotide + Diphosphate in the cytosol. NAPRTase (EC 2.4.2.11), encoded by WP_000276178.1 or SAG0069_RS113190. MetaNetX MNXR101910.
- ATP + H+ + Nicotinate D-ribonucleotide → Deamino-NAD+ + Diphosphate in the cytosol. Nicotinate-Nucleotide Adenylyltransferase (EC 2.7.7.1, 2.7.7.18), encoded by 1105262.3.413_4.peg. Rhea 22863; KEGG R03005; MetaNetX MNXR101978.
- ATP + Deamino-NAD+ + Ammonium → AMP + H+ + NAD+ + Diphosphate in the cytosol. NAD synthase (nh3) (EC 6.3.1.5, 6.3.5.1), encoded by 1105262.3.1519.peg. Rhea 21191; KEGG R00189; MetaNetX MNXR101897.
- ATP + Deamino-NAD+ + L-glutamine + H2O → AMP + L-glutamate + H+ + NAD+ + Diphosphate in the cytosol. NAD Synthase (Glutamine-Hydrolysing) (EC 6.3.5.1), encoded by WP_001042254.1. Rhea 24387; KEGG R00257; MetaNetX MNXR97678.
- 5,6-Dimethylbenzimidazole + Nicotinate D-ribonucleotide → N1-(5-Phospho-alpha-D-ribosyl)-5,6-dimethylbenzimidazole + H+ + Nicotinate in the cytosol. Nicotinate-nucleotide dimethylbenzimidazole phosphoribosyltransferase (EC 2.4.2.21), no gene assigned. MetaNetX MNXR3837.
- H+ + Nicotinate + alpha-D-Ribose 1-phosphate ⇌ Nicotinate D-ribonucleoside + phosphate in the cytosol. nucleotide phosphatase (EC 2.4.2.1), encoded by (SAG0069_RS114720 or SAG0069_RS114710) or (deoD or WP_000173383.1). MetaNetX MNXR3856.
- H2O + Nicotinate D-ribonucleotide → Nicotinate D-ribonucleoside + phosphate in the cytosol. Nicotinate D-Ribonucleotide Phosphohydrolase (EC 3.1.3.-, 3.1.3.5), encoded by SAG0069_RS119990. Rhea 30938; KEGG R03346; MetaNetX MNXR102027.
- Hydrogen peroxide + H+ + NADH → 2 H2O + NAD+ in the cytosol. NADH peroxidase, encoded by (SAG0069_RS117185 or SAG0069_RS113285 or QOR44_RS01585) or (QOR44_RS01585 or SAG0069_RS113285 or SAG0069_RS117185).